One subsystem of Path2Models BMID000000140592, a genome-scale metabolic model of Roseburia hominis (strain DSM 16839 / NCIMB 14029 / A2-183): 2 reactions and 1 gene.
The model assigns no subsystems; reactions are grouped by the KEGG pathway of their KEGG reaction, so a group may be only a fragment of its pathway. Arrows are two-way because the pipeline did not curate directions.

1. retinol:NAD+ oxidoreductase, EC 1.1.1.1, 1.1.1.105
   H(+) + NADH(2-) + retinal <-> all-trans-retinol + NAD(+)  (intracellular)
   Genes: RHOM_RS16090 [RHOM_16595]

2. retinol: NADP+ oxidoreductase, EC 1.1.1.-, 1.1.1.105, 1.1.1.300
   H(+) + retinal + NADPH <-> all-trans-retinol + NADP(+)  (intracellular)
   Genes: RHOM_RS16090 [RHOM_16595]

Subsystem: Retinol metabolism